Escherichia coli W3110 SEED model (ModelSEED/ProjectNotebooks), a genome-scale metabolic model of Escherichia coli str. K-12 substr. W3110: subsystems with one or two reactions

Ribitol, Xylitol, Arabitol, Mannitol and Sorbitol utilization
1. ATP:D-xylulose 5-phosphotransferase (rxn01199), EC 2.7.1.17
   ATP + D-Lyxulose <=> ADP + D-Xylulose5-phosphate  (cytosol)
   Genes: peg.3564

CMP-N-acetylneuraminate Biosynthesis
1. UDP-N-acetyl-D-glucosamine 2-epimerase (rxn00292), EC 5.1.3.14
   H2O + UDP-N-acetylglucosamine <=> UDP + N-Acetyl-D-mannosamine  (cytosol)
   Genes: peg.3347
2. ATP:N-acyl-D-mannosamine 6-phosphotransferase (rxn01951), EC 2.7.1.60
   ATP + N-Acetyl-D-mannosamine <=> ADP + N-Acetylmannosamine 6-phosphate  (cytosol)
   Genes: peg.3100

Dihydroxyacetone kinases
1. Phosphoenolpyruvate:glycerone phosphotransferase (rxn00745), EC 2.7.1.121
   Phosphoenolpyruvate + Glycerone <=> Pyruvate + Glycerone-phosphate  (cytosol)
   Genes: peg.1159 and peg.1160 and peg.1161

Colanic acid biosynthesis
1. GDPmannose 4,6-hydro-lyase (rxn00642), EC 4.2.1.47
   GDP-mannose => H2O + GDP-4-dehydro-D-rhamnose  (cytosol)
   Genes: peg.1989
2. GDP-L-fucose:NADP+ 4-oxidoreductase (3,5-epimerizing) (rxn03962), EC 1.1.1.271
   NADP + GDP-L-fucose <=> NADPH + H+ + GDP-4-dehydro-D-rhamnose  (cytosol)
   Genes: peg.1988

Methicillin resistance in Staphylococci
1. UDP-N-acetylmuramoyl-L-alanyl-D-glutamate:meso-2,6- (rxn02011), EC 6.3.2.13
   ATP + meso-2,6-Diaminopimelate + UDP-N-acetylmuramoyl-L-alanyl-D-glutamate => ADP + Phosphate + H+ + UDP-N-acetylmuramoyl-L-alanyl-D-gamma-glutamyl-meso-2-6-diaminopimelate  (cytosol)
   Genes: peg.84

Xylose utilization
1. D-Xylose ketol-isomerase (rxn01044), EC 5.3.1.5
   Xylose <=> D-Lyxulose  (cytosol)
   Genes: peg.3563

Inositol catabolism
1. 1D-myo-Inositol 3-phosphate phosphahydrolase (rxn00883), EC 3.1.3.25
   H2O + Inositol 3-phosphate => Phosphate + H+ + L-Inositol  (cytosol)
   Genes: peg.2455
2. myo-Inositol 4-phosphate phosphahydrolase (rxn00882), EC 3.1.3.25
   H2O + Inositol 4-phosphate => Phosphate + H+ + L-Inositol  (cytosol)
   Genes: peg.2455

Glycolate, glyoxylate interconversions
1. glycolaldehyde:NAD+ oxidoreductase (rxn00979), EC 1.2.1.21
   H2O + NAD + Glycolaldehyde <=> NADH + 2 H+ + Glycolate  (cytosol)
   Genes: peg.1376
2. 2-Phosphoglycolate phosphohydrolase (rxn00980), EC 3.1.3.18
   H2O + 2-Phosphoglycolate => Phosphate + H+ + Glycolate  (cytosol)
   Genes: peg.3741

Mannitol Utilization
1. D-Mannitol-1-phosphate:NAD+ 5-oxidoreductase (rxn00546), EC 1.1.1.17
   NAD + D-mannitol-1-phosphate <=> NADH + H+ + D-fructose-6-phosphate  (cytosol)
   Genes: peg.3528

Siderophore enterobactin biosynthesis and ferric enterbactin transport
1. Chorismate hydroxymutase (rxn01258), EC 5.4.4.2
   Chorismate <=> Isochorismate  (cytosol)
   Genes: (peg.2199) or (peg.576)
2. 2,3-dihydro-2,3-dihydroxybenzoate:NAD+ oxidoreductase (rxn01094), EC 1.3.1.28
   NAD + 2,3-Dihydro-2,3-dihydroxybenzoate_C7H7O4 <=> NADH + H+ + 2,3-Dihydroxybenzoate  (cytosol)
   Genes: peg.579

Lysine degradation
1. L-Lysine carboxy-lyase (rxn00322), EC 4.1.1.18
   L-Lysine + H+ => CO2 + Cadaverine  (cytosol)
   Genes: (peg.182) or (peg.3969)

Valine degradation
1. (S)-3-Hydroxyisobutyryl-CoA hydro-lyase (rxn02949), EC 4.2.1.17
   H2O + Methacrylyl-CoA <=> (S)-3-Hydroxyisobutyryl-CoA  (cytosol)
   Genes: (peg.2277) or (peg.3292)
2. 3-Hydroxy-2-methylpropanoate:NAD+ oxidoreductase (rxn01480), EC 1.1.1.31
   NAD + 3-Hydroxyisobutyrate <=> NADH + H+ + 3-Oxo-2-methylpropanoate  (cytosol)
   Genes: (peg.2277) or (peg.3292)

Fructose utilization
1. ATP:D-fructose-1-phosphate 6-phosphotransferase (rxn01492), EC 2.7.1.56
   ATP + D-fructose-1-phosphate <=> ADP + D-fructose-1,6-bisphosphate  (cytosol)
   Genes: peg.2101

L-Arabinose utilization
1. L-Arabinose ketol-isomerase (rxn01292), EC 5.3.1.4
   L-Arabinose <=> L-Ribulose  (cytosol)
   Genes: peg.62
2. ATP:L-ribulose 5-phosphotransferase (rxn01763), EC 2.7.1.16
   ATP + L-Ribulose <=> ADP + L-ribulose-5-phosphate  (cytosol)
   Genes: peg.63

Protein Acetylation and Deacetylation in Bacteria
1. Acetate:CoA ligase (AMP-forming) (rxn00175), EC 6.2.1.1
   ATP + CoA + Acetate + H+ <=> PPi + AMP + Acetyl-CoA  (cytosol)
   Genes: peg.3906

Biphenyl Degradation
1. 2-oxopent-4-enoate hydratase (rxn01893), EC 4.2.1.80
   H2O + Oxopent-4-enoate => 4-Hydroxy-2-oxovalerate  (cytosol)
   Genes: peg.338
2. 4-hydroxy-2-oxopentanoate pyruvate-lyase (rxn00540), EC 4.1.3.39
   Pyruvate + Acetaldehyde <=> 4-Hydroxy-2-oxovalerate  (cytosol)
   Genes: peg.340

Di-Inositol-Phosphate biosynthesis
1. myo-Inositol 1-phosphate phosphahydrolase (rxn00881), EC 3.1.3.25
   H2O + Inositol 1-phosphate => Phosphate + H+ + L-Inositol  (cytosol)
   Genes: peg.2455

Protection from Reactive Oxygen Species
1. Superoxide:superoxide oxidoreductase (rxn00206), EC 1.15.1.1
   2 O2- => O2 + H2O2  (cytosol)
   Genes: (peg.1614) or (peg.3236)
2. hydrogen-peroxide:hydrogen-peroxide oxidoreductase (rxn00006), EC 1.11.1.6
   2 H2O2 => 2 H2O + O2  (cytosol)
   Genes: (peg.1687) or (peg.3203)

Leucine Degradation and HMG-CoA Metabolism
1. L-Leucine:2-oxoglutarate aminotransferase (rxn00806), EC 2.6.1.6
   2-Oxoglutarate + L-Leucine <=> L-Glutamate + 4MOP  (cytosol)
   Genes: peg.3362

Sucrose utilization
1. ATP:D-fructose 6-phosphotransferase (rxn00547), EC 2.7.1.1
   ATP + D-Fructose <=> ADP + D-fructose-6-phosphate  (cytosol)
   Genes: peg.3261

Aromatic amino acid degradation
1. L-Tryotophan indole-lyase (deaminating) (rxn00473), EC 4.1.99.1
   H2O + L-Tryptophan => NH3 + Pyruvate + indol  (cytosol)
   Genes: peg.3419

Chitin and N-acetylglucosamine utilization
1. N-Acetyl-D-glucosamine-6-phosphate amidohydrolase (rxn01484), EC 3.5.1.25
   H2O + N-Acetyl-D-glucosamine 6-phosphate <=> Acetate + D-Glucosamine phosphate  (cytosol)
   Genes: peg.651

Threonine anaerobic catabolism gene cluster
1. Acetyl-CoA:formate C-acetyltransferase (rxn04794), EC 2.3.1.54
   CoA + 2-Oxobutyrate <=> Formate + Propionyl-CoA  (cytosol)
   Genes: (peg.2997) or (peg.3195) or (peg.790) or (peg.869)
2. ATP:acetate phosphotransferase (rxn00985), EC 2.7.2.1
   ATP + H+ + Propionate <=> ADP + Propionyl phosphate  (cytosol)
   Genes: (peg.2232) or (peg.2999)

Hexitol degradation
1. D-sorbitol-6-phosphate:NAD 2-oxidoreductase (rxn03886), EC 1.1.1.140
   NAD + Sorbitol 6-phosphate <=> NADH + H+ + D-fructose-6-phosphate  (cytosol)
   Genes: peg.2608
2. ATP:D-fructose-6-phosphate 1-phosphotransferase (rxn00545), EC 2.7.1.11
   ATP + D-fructose-6-phosphate <=> ADP + D-fructose-1,6-bisphosphate  (cytosol)
   Genes: (peg.1678) or (peg.3229)

Calvin-Benson cycle
1. Sedoheptulose 1,7-bisphosphate D-glyceraldehyde-3-phosphate-lyase (rxn01334), EC 4.1.2.13
   Sedoheptulose 1,7-bisphosphate <=> Glycerone-phosphate + D-Erythrose4-phosphate  (cytosol)
   Genes: (peg.2031) or (peg.2819)

Glyoxylate bypass
1. 4-Hydroxy-2-oxoglutarate glyoxylate-lyase (rxn00328), EC 4.1.3.16
   4-Hydroxy-2-oxoglutarate <=> Pyruvate + Glyoxalate  (cytosol)
   Genes: peg.1806
2. L-Malate glyoxylate-lyase (CoA-acetylating) (rxn00330), EC 2.3.3.9
   H2O + Acetyl-CoA + Glyoxalate => CoA + H+ + L-Malate  (cytosol)
   Genes: (peg.2866) or (peg.3851)

Pyruvate:ferredoxin oxidoreductase
1. rxn05938, EC 1.2.7.1
   CO2 + Acetyl-CoA + H+ + Reducedferredoxin <=> CoA + Pyruvate + Oxidizedferredoxin  (cytosol)
   Genes: peg.1340

Respiratory dehydrogenases 1
1. (S)-Lactate:ferricytochrome-c 2-oxidoreductase (rxn00145), EC 1.1.2.3
   2 Cytochrome c3+ + L-Lactate <=> Pyruvate + 2 H+ + 2 Cytochrome c2+  (cytosol)
   Genes: peg.3522
2. (R)-Lactate:ferricytochrome-c 2-oxidoreductase (rxn00146), EC 1.1.2.4
   2 Cytochrome c3+ + D-Lactate <=> Pyruvate + 2 H+ + 2 Cytochrome c2+  (cytosol)
   Genes: peg.2066

Lipid A-Ara4N pathway ( Polymyxin resistance )
1. UDPglucose:NAD+ oxidoreductase (rxn00211), EC 1.1.1.22
   H2O + 2 NAD + UDP-glucose <=> 2 NADH + 3 H+ + UDPglucuronate  (cytosol)
   Genes: peg.1965

Glu-tRNA(Gln) transamidation
1. L-Glutamate:tRNA(Glu) ligase (AMP-forming) (rxn06937), EC 6.1.1.17
   ATP + L-Glutamate + H+ + tRNA-Glu => PPi + AMP + L-Glutamyl-tRNA-Glu  (cytosol)
   Genes: peg.2333

Choline and Betaine Uptake and Betaine Biosynthesis
1. p-Cumic alcohol:NADP+ oxidoreductase (rxn01868), EC 1.2.1.8
   H2O + NADP + Betaine aldehyde <=> NADPH + 2 H+ + BET  (cytosol)
   Genes: peg.301
2. p-cumic alcohol:NAD+ oxidoreductase (rxn01867), EC 1.2.1.8
   H2O + NAD + Betaine aldehyde <=> NADH + 2 H+ + BET  (cytosol)
   Genes: peg.301

Chorismate Synthesis
1. Chorismate pyruvatemutase (rxn01256), EC 5.4.99.5
   Chorismate => Prephenate  (cytosol)
   Genes: peg.2516 and peg.2517

Pyruvate Alanine Serine Interconversions
1. D-serine ammonia-lyase (rxn00166), EC 4.3.1.18
   D-Serine => NH3 + Pyruvate  (cytosol)
   Genes: peg.2302
2. L-serine ammonia-lyase (rxn00165), EC 4.3.1.17
   L-Serine => NH3 + Pyruvate  (cytosol)
   Genes: peg.2699

tRNA modification Archaea Henri
1. GTP 7,8-8,9-dihydrolase (rxn00299), EC 3.5.4.16
   H2O + GTP => Formate + H+ + 7,8-Dihydroneopterin 3'-triphosphate  (cytosol)
   Genes: peg.2086

Propionyl-CoA to Succinyl-CoA Module
1. (R)-2-Methyl-3-oxopropanoyl-CoA CoA-carbonylmutase (rxn00602), EC 5.4.99.2
   (R)-2-Methyl-3-oxopropanoyl-CoA_C25H36N7O19P3S <=> Succinyl-CoA  (cytosol)
   Genes: peg.2811

Teichoic and lipoteichoic acids biosynthesis
1. Undecaprenyl-diphosphate phosphohydrolase (rxn03901), EC 3.6.1.27
   H2O + Bactoprenyl diphosphate => Phosphate + H+ + Undecaprenylphosphate  (cytosol)
   Genes: peg.2943

D-ribose utilization
1. ATP:D-ribose 5-phosphotransferase (rxn00772), EC 2.7.1.15
   ATP + D-Ribose <=> ADP + ribose-5-phosphate  (cytosol)
   Genes: peg.3371
2. D-Ribose-5-phosphate ketol-isomerase (rxn00777), EC 5.3.1.6
   ribose-5-phosphate <=> D-Ribulose5-phosphate  (cytosol)
   Genes: (peg.2808) or (peg.3928)

Fermentations: Lactate
1. (R)-Lactate:NAD+ oxidoreductase (rxn00500), EC 1.1.1.28
   NAD + D-Lactate <=> NADH + Pyruvate + H+  (cytosol)
   Genes: peg.1343

One-carbon metabolism by tetrahydropterines
1. 10-Formyltetrahydrofolate amidohydrolase (rxn00691), EC 3.5.1.10
   H2O + 10-Formyltetrahydrofolate => Formate + H+ + Tetrahydrofolate  (cytosol)
   Genes: peg.1194
2. 5-Formyltetrahydrofolate cyclo-ligase (ADP-forming) (rxn01653), EC 6.3.3.2
   ATP + 5-Formyltetrahydrofolate => ADP + Phosphate + 5-10-Methenyltetrahydrofolate  (cytosol)
   Genes: peg.2806

N-linked Glycosylation in Bacteria
1. UDPglucose 4-epimerase (rxn00214), EC 5.1.3.2
   UDP-glucose <=> UDP-galactose  (cytosol)
   Genes: peg.726

Entner-Doudoroff Pathway
1. D-Glucose-1-phosphate phosphohydrolase (rxn00221), EC 3.1.3.10
   H2O + Glucose-1-phosphate => Phosphate + D-Glucose + H+  (cytosol)
   Genes: peg.969

Fructooligosaccharides(FOS) and Raffinose Utilization
1. alpha-D-Glucoside glucohydrolase (rxn00817), EC 3.2.1.20
   H2O + Melibiose <=> D-Glucose + Galactose  (cytosol)
   Genes: peg.3956

Phenylalanine synthesis
1. Prephenate hydro-lyase (decarboxylating) (rxn01000), EC 4.2.1.51
   H+ + Prephenate => H2O + CO2 + Phenylpyruvate  (cytosol)
   Genes: peg.2516

Glycerolipid and Glycerophospholipid Metabolism in Bacteria
1. ATP:(R)-glycerate 3-phosphotransferase (rxn01102), EC 2.7.1.31
   ATP + Glycerate <=> ADP + 3-Phosphoglycerate  (cytosol)
   Genes: (peg.3006) or (peg.498)
2. Glycerol:NAD+ oxidoreductase (rxn00763), EC 1.1.1.1
   NAD + Glycerol <=> NADH + H+ + D-Glyceraldehyde  (cytosol)
   Genes: (peg.1201) or (peg.1437) or (peg.3130) or (peg.314) or (peg.3539) or (peg.4101)

Glutathione synthesis
1. L-Glutamate:L-cysteine gamma-ligase (ADP-forming) (rxn00646), EC 6.3.2.2
   ATP + L-Glutamate + L-Cysteine => ADP + Phosphate + H+ + gamma-Glutamylcysteine  (cytosol)
   Genes: peg.2596
2. gamma-L-Glutamyl-L-cysteine:glycine ligase (ADP-forming) (rxn00351), EC 6.3.2.3
   ATP + Glycine + gamma-Glutamylcysteine => ADP + Phosphate + GSH + H+  (cytosol)
   Genes: peg.2840

Trehalose Uptake and Utilization
1. alpha,alpha-Trehalose glucohydrolase (rxn00007), EC 3.2.1.28
   H2O + TRHL <=> 2 D-Glucose  (cytosol)
   Genes: peg.1158
2. alpha,alpha-Trehalose-6-phosphate phosphoglucohydrolase (rxn00606), EC 3.2.1.93
   H2O + Trehalose 6-phosphate <=> D-Glucose + D-glucose-6-phosphate  (cytosol)
   Genes: peg.4073

Serine-glyoxylate cycle
1. 5,10-Methenyltetrahydrofolate 5-hydrolase(decyclizing) (rxn01211), EC 3.5.4.9
   H2O + 5-10-Methenyltetrahydrofolate <=> H+ + 10-Formyltetrahydrofolate  (cytosol)
   Genes: peg.512

Propanediol utilization
1. acetyl-CoA:phosphate acetyltransferase (rxn00670), EC 2.3.1.8
   Phosphate + H+ + Propionyl-CoA <=> CoA + Propionyl phosphate  (cytosol)
   Genes: peg.2233

Formate dehydrogenase
1. Formate:NAD+ oxidoreductase (rxn00371), EC 1.2.1.2
   NAD + Formate => NADH + CO2  (cytosol)
   Genes: (peg.1433 and peg.1434 and peg.1435) or (peg.1459) or (peg.3249 and peg.3250 and peg.3251 and peg.3252)

Ethanolamine utilization
1. Ethanolamine ammonia-lyase (rxn00539), EC 4.3.1.7
   Aminoethanol => NH3 + Acetaldehyde  (cytosol)
   Genes: peg.2370 and peg.2371

tRNA processing
1. Uracil hydro-lyase (adding D-ribose 5-phosphate) (rxn00776), EC 4.2.1.70
   Uracil + ribose-5-phosphate <=> H2O + Pseudouridine 5'-phosphate  (cytosol)
   Genes: (peg.1048 and peg.1231 and peg.2512 and peg.58) or (peg.2254 and peg.3047) or (peg.3047 and peg.58)

Succinate dehydrogenase
1. Succinate:(acceptor) oxidoreductase (rxn00288), EC 1.3.99.1
   FAD + Succinate <=> Fumarate + FADH2  (cytosol)
   Genes: (peg.3990 and peg.3991 and peg.3992 and peg.3993) or (peg.695 and peg.696 and peg.697 and peg.698)

Glyoxylate Synthesis
1. Isocitrate glyoxylate-lyase (rxn00336), EC 4.1.3.1
   Isocitrate <=> Succinate + Glyoxalate  (cytosol)
   Genes: peg.3852